Alanine and Aspartate Metabolism in an organism or community that the file does not name
Subsystem of ModelinRefCondition_gmp (SystemsBioinformatics/cbmpy), a genome-scale metabolic model of an organism or community that the file does not name. It holds 6 reactions.
The model file names no subsystems; reactions are grouped by the subsystem or pathway that their identifiers have in BiGG, VMH, KEGG or MetaCyc, so a group may be only a fragment of its pathway.

1. alanine racemase (ALAR), EC 5.1.1.1
   L-Alanine <-> D-Alanine  (cytosol)

2. aspartate-semialdehyde dehydrogenase, irreversible (ASADi)
   H+ + NADPH + 4-Phospho-L-aspartate -> NADP+ + Phosphate + L-Aspartate 4-semialdehyde  (cytosol)

3. L-asparaginase (ASNN), EC 3.5.1.1, 3.5.1.38, 3.5.5.4
   H2O + L-Asparagine -> L-Aspartate + Ammonium  (cytosol)

4. aspartate transaminase (ASPTA), EC 2.6.1.1
   2-Oxoglutarate + L-Aspartate <-> L-Glutamate + Oxaloacetate  (cytosol)

5. L-aspartate oxidase (ASPO1), EC 1.4.3.16, 1.4.3.2
   L-Aspartate + H2O + O2 -> Ammonium + Oxaloacetate + Hydrogen peroxide  (cytosol)

6. asparagine synthase (glutamine-hydrolysing) (ASNS1), EC 6.3.5.4
   ATP + H2O + L-Glutamine + L-Aspartate -> H+ + Diphosphate + L-Glutamate + AMP + L-Asparagine  (cytosol)